AGORA 1.03 Dorea longicatena DSM 13814: Alanine and aspartate metabolism
Organism: Dorea longicatena DSM 13814
9 reactions and 13 genes.

1. Alanine dehydrogenase (EC 1.4.1.1) (ALAD_R)
   L-alanine + H2O + NAD+ ⇌ H+ + NADH + Ammonium + pyruvate  (cytosol)
   Genes: 411462.6.peg.1678

2. Alanine Racemase (ALAR), EC 5.1.1.1
   L-alanine ⇌ D-alanine  (cytosol)
   Genes: 411462.6.peg.575

3. D-alanine--D-alanine ligase (EC 6.3.2.4) (ALAALA)
   2 D-alanine + ATP → ADP + D-Alanyl-D-alanine + H+ + phosphate  (cytosol)
   Genes: 411462.6.peg.818

4. Argininosuccinate Lyase (ARGSL), EC 4.3.2.1
   N(omega)-(L-Arginino)succinate ⇌ L-argininium(1+) + Fumarate  (cytosol)
   Genes: 411462.6.peg.1138 or 411462.6.peg.673

5. argininosuccinate synthase, reversible (ARGSSr)
   L-aspartate(1-) + ATP + L-citrulline ⇌ AMP + N(omega)-(L-Arginino)succinate + H+ + Diphosphate  (cytosol)
   Genes: 411462.6.peg.2737

6. asparagine synthetase (ASNS2), EC 6.3.1.1, 6.3.5.4
   L-aspartate(1-) + ATP + Ammonium → AMP + L-asparagine + H+ + Diphosphate  (cytosol)
   Genes: 411462.6.peg.404

7. L-Asparagine Amidohydrolase / Cyanoamino Acid Metabolism / Nitrogen Metabolism Ec:3.5.1.1 Ec:3.5.1.38 (r0127)
   L-asparagine + H2O → L-aspartate(1-) + Ammonium  (cytosol)
   Genes: 411462.6.peg.2666

8. L-aspartase (ASPT), EC 4.3.1.1
   L-aspartate(1-) → Fumarate + Ammonium  (cytosol)
   Genes: 411462.6.peg.180 or 411462.6.peg.471

9. Aspartate Transaminase (ASPTA), EC 2.6.1.1
   2-Oxoglutarate + L-aspartate(1-) ⇌ L-glutamate(1-) + Oxaloacetate  (cytosol)
   Genes: 411462.6.peg.2197 or 411462.6.peg.2513 or 411462.6.peg.2709

Genes: 411462.6.peg.818, 411462.6.peg.1678, 411462.6.peg.575, 411462.6.peg.1138, 411462.6.peg.673, 411462.6.peg.2737, 411462.6.peg.404, 411462.6.peg.180, 411462.6.peg.471, 411462.6.peg.2197, 411462.6.peg.2513, 411462.6.peg.2709, 411462.6.peg.2666